Folate metabolism in Corynebacterium ureicelerivorans
Subsystem of Corynebacterium_ureicelerivorans (opencobra/cobratoolbox), a genome-scale metabolic model of Corynebacterium ureicelerivorans. It holds 26 reactions and 19 genes.

reaction | equation | compartment | EC | gene rule | PMID
ADCS: 4-amino-4-deoxychorismate synthase | chorismate + L-glutamine -> 4-amino-4-deoxychorismate + L-glutamate(1-) | cytosol | 2.6.1.85 | g.244935.CDS.1776 or g.244935.CDS.2214 or g.244935.CDS.1776 | -
ADCL: 4-aminobenzoate synthase | 4-amino-4-deoxychorismate -> 4-Aminobenzoate + proton + pyruvate | cytosol | 4.1.3.38 | g.244935.CDS.1765 or g.244935.CDS.1303 | -
DHPS: dihydropteroate synthase | 2-Amino-4-hydroxy-6-hydroxymethyl-7,8-dihydropteridine + 4-Aminobenzoate -> Dihydropteroate + Water | cytosol | - | g.244935.CDS.1041 | -
DHFS: dihydrofolate synthase | ATP + Dihydropteroate + L-glutamate(1-) -> ADP + 7,8-Dihydrofolate + proton + hydrogenphosphate | cytosol | 6.3.2.12, 6.3.2.17 | g.244935.CDS.1221 and g.244935.CDS.1221 | -
DHFOR2: dihydrofolate reductase | 7,8-Dihydrofolate + Nicotinamide adenine dinucleotide phosphate <-> Folate + Nicotinamide adenine dinucleotide phosphate - reduced | cytosol | - | g.244935.CDS.16 | -
DHFR: Dihydrofolate Reductase | 7,8-Dihydrofolate + proton + Nicotinamide adenine dinucleotide phosphate - reduced <-> Nicotinamide adenine dinucleotide phosphate + 5,6,7,8-Tetrahydrofolate | cytosol | 1.5.1.3 | g.244935.CDS.16 | -
FPGS_tm: TetrahydrofolateL-glutamate gamma-ligase (ADP-forming) | ATP + L-glutamate(1-) + 5,6,7,8-Tetrahydrofolate -> ADP + proton + hydrogenphosphate + Tetrahydrofolyl-[Glu](2) | cytosol | 6.3.2.17 | g.244935.CDS.1221 and g.244935.CDS.1221 | -
FTHFL: Formate-Tetrahydrofolate Ligase | ATP + Formate + 5,6,7,8-Tetrahydrofolate -> 10-Formyltetrahydrofolate + ADP + hydrogenphosphate | cytosol | - | g.244935.CDS.1636 | -
FPGS7: Folylpolyglutamate Synthetase (10Fthf) | 10-Formyltetrahydrofolate + ATP + 4 L-glutamate(1-) -> 10-formyltetrahydrofolate-[Glu](5) + ADP + 3 Water + proton + hydrogenphosphate | cytosol | - | g.244935.CDS.1221 and g.244935.CDS.1221 | -
MTHFC: Methenyltetrahydrofolate Cyclohydrolase | Water + 5,10-Methenyltetrahydrofolate <-> 10-Formyltetrahydrofolate + proton | cytosol | 1.5.1.15, 3.5.4.9 | g.244935.CDS.1636 or (g.244935.CDS.854 and g.244935.CDS.854) | -
GLUFORT: Glutamate formiminotransferase (EC 2.1.2.5) @ Glutamate formyltransferase | 5-Formiminotetrahydrofolate + L-glutamate(1-) <-> N-Formimidoyl-L-glutamate + proton + 5,6,7,8-Tetrahydrofolate | cytosol | - | g.244935.CDS.1187 | -
GLYCL: Glycine Cleavage System | Glycine + Nicotinamide adenine dinucleotide + 5,6,7,8-Tetrahydrofolate -> carbon dioxide + 5,10-Methylenetetrahydrofolate + Nicotinamide adenine dinucleotide - reduced + Ammonium | cytosol | 1.4.4.2, 1.8.1.4, 2.1.2.10 | g.244935.CDS.29 | -
METFR: methylenetetrahydrofolate reductase NADPH2 | 5-Methyltetrahydrofolate + Nicotinamide adenine dinucleotide phosphate <-> 2 proton + 5,10-Methylenetetrahydrofolate + Nicotinamide adenine dinucleotide phosphate - reduced | cytosol | - | g.244935.CDS.711 | -
MTHFD: Methylenetetrahydrofolate Dehydrogenase (NADP) | 5,10-Methylenetetrahydrofolate + Nicotinamide adenine dinucleotide phosphate <-> 5,10-Methenyltetrahydrofolate + Nicotinamide adenine dinucleotide phosphate - reduced | cytosol | 1.5.1.5 | g.244935.CDS.854 and g.244935.CDS.854 | -
FOMETR: aminomethyltransferase | 5-formyltetrahydrofolate(2-) + proton <-> Water + 5,10-Methenyltetrahydrofolate | cytosol | - | g.244935.CDS.29 | -
MTHFD2: Methylenetetrahydrofolate Dehydrogenase (NAD) | 5,10-Methylenetetrahydrofolate + Nicotinamide adenine dinucleotide <-> 5,10-Methenyltetrahydrofolate + Nicotinamide adenine dinucleotide - reduced | cytosol | 1.5.1.15 | - | -
r0792: 5-Methyltetrahydrofolate:NAD+ Oxidoreductase / Ec:1.5.1.20 | 5-Methyltetrahydrofolate + Nicotinamide adenine dinucleotide <-> 2 proton + 5,10-Methylenetetrahydrofolate + Nicotinamide adenine dinucleotide - reduced | cytosol | - | g.244935.CDS.711 | -
FOLD3: dihydropteroate synthase | 2-Amino-4-hydroxy-6-hydroxymethyl-7,8-dihydropteridine diphosphate + 4-Aminobenzoate -> Dihydropteroate + Diphosphate | cytosol | 2.5.1.15 | g.244935.CDS.1041 | -
AKP1: alkaline phosphatase (Dihydroneopterin) | 7,8-dihydroneopterin 3-triphosphate(4-) + 3 Water -> Dihydroneopterin + 2 proton + 3 hydrogenphosphate | cytosol | 3.1.3.1 | g.244935.CDS.1719 or g.244935.CDS.749 | -
DHNPA: dihydroneopterin aldolase | Dihydroneopterin -> 2-Amino-4-hydroxy-6-hydroxymethyl-7,8-dihydropteridine + glycolaldehyde | cytosol | - | g.244935.CDS.1979 | -
HPPK: 2-amino-4-hydroxy-6-hydroxymethyldihydropteridine diphosphokinase | 2-Amino-4-hydroxy-6-hydroxymethyl-7,8-dihydropteridine + ATP -> 2-Amino-4-hydroxy-6-hydroxymethyl-7,8-dihydropteridine diphosphate + AMP + proton | cytosol | - | g.244935.CDS.1275 | -
FTHFCL: 5-Formethyltetrahydrofolate Cyclo-Ligase | 5-formyltetrahydrofolate(2-) + ATP -> ADP + 5,10-Methenyltetrahydrofolate + hydrogenphosphate | cytosol | 6.3.3.2 | g.244935.CDS.222 or g.244935.CDS.1701 | -
r0120: GTP 7, 8-8, 9-Dihydrolase | GTP + Water -> Formamidopyrimidine nucleoside triphosphate | cytosol | 3.5.4.16 | g.244935.CDS.1723 | -
r0775: Formamidopyrimidine Nucleoside Triphosphate 7, 8-8, 9-Dihydrolase | Formamidopyrimidine nucleoside triphosphate + Water -> 2,5-Diaminopyrimidine nucleoside triphosphate + Formate + proton | cytosol | 3.5.4.16 | g.244935.CDS.1723 | -
r0777: GTP 7, 8-8, 9-Dihydrolase | 2,5-Diaminopyrimidine nucleoside triphosphate -> 2,5-Diamino-6-(5-triphosphoryl-3,4-trihydroxy-2-oxopentyl)- amino-4-oxopyrimidine | cytosol | 3.5.4.16 | g.244935.CDS.1723 | -
r0708: 2-Amino-4-Hydroxy-6- (Erythro-1, 2, 3-Trihydroxypropyl) Dihydropteridine Triphosphate 7, 8-8, 9-Dihydrolase | 7,8-dihydroneopterin 3-triphosphate(4-) + Water -> 2,5-Diamino-6-(5-triphosphoryl-3,4-trihydroxy-2-oxopentyl)- amino-4-oxopyrimidine | cytosol | 3.5.4.16 | g.244935.CDS.1723 | -

Genes: g.244935.CDS.1765, g.244935.CDS.1303, g.244935.CDS.1776, g.244935.CDS.2214, g.244935.CDS.1719, g.244935.CDS.749, g.244935.CDS.16, g.244935.CDS.1221, g.244935.CDS.1979, g.244935.CDS.1041, g.244935.CDS.29, g.244935.CDS.222, g.244935.CDS.1701, g.244935.CDS.1636, g.244935.CDS.1187, g.244935.CDS.1275, g.244935.CDS.711, g.244935.CDS.854, g.244935.CDS.1723